One subsystem of Bacteroides sp. 20_3 (Tharos-ux/miscoto_tp), a genome-scale metabolic model of Parabacteroides sp. 20_3: 10 reactions and 19 genes.

1. Alanine dehydrogenase (EC 1.4.1.1)
   Water + Nicotinamide adenine dinucleotide + L-alanine <=> proton + pyruvate + Nicotinamide adenine dinucleotide - reduced + Ammonium  (cytosol)
   Genes: 0000000.0.peg.3630 or 0000000.0.peg.4751

2. alanine racemase, EC 5.1.1.1
   L-alanine <=> D-alanine  (cytosol)
   Genes: 469591.4.peg.260

3. D-alanine--D-alanine ligase (EC 6.3.2.4)
   ATP + 2 D-alanine => proton + hydrogenphosphate + ADP + D-Alanyl-D-alanine  (cytosol)
   Genes: 0000000.0.peg.3501

4. argininosuccinate lyase, EC 4.3.2.1
   N(omega)-(L-Arginino)succinate <=> Fumarate + L-argininium(1+)  (cytosol)
   Genes: 469591.4.peg.791 or 469591.4.peg.821

5. argininosuccinate synthase, reversible, EC 6.3.4.5
   ATP + L-aspartate(1-) + L-citrulline <=> proton + Diphosphate + AMP + N(omega)-(L-Arginino)succinate  (cytosol)
   Genes: 469591.4.peg.1435

6. asparagine synthase (glutamine-hydrolysing), EC 6.3.5.4
   Water + ATP + L-glutamine + L-aspartate(1-) => proton + L-glutamate(1-) + Diphosphate + AMP + L-asparagine  (cytosol)
   Genes: 469591.4.peg.1265

7. L-Asparagine amidohydrolase Alanine and aspartate metabolism / Cyanoamino acid metabolism / Nitrogen metabolism EC:3.5.1.1 EC:3.5.1.38
   Water + L-asparagine => Ammonium + L-aspartate(1-)  (cytosol)
   Genes: 469591.4.peg.1588

8. asparagine synthetase, EC 6.3.1.1
   ATP + Ammonium + L-aspartate(1-) => proton + Diphosphate + AMP + L-asparagine  (cytosol)
   Genes: 469591.4.peg.819

9. L-aspartase, EC 4.3.1.1
   L-aspartate(1-) => Ammonium + Fumarate  (cytosol)
   Genes: 469591.4.peg.1184 or 469591.4.peg.3194 or 469591.4.peg.3892 or 469591.4.peg.4058

10. aspartate transaminase, EC 2.6.1.1
   2-Oxoglutarate + L-aspartate(1-) <=> L-glutamate(1-) + Oxaloacetate  (cytosol)
   Genes: 469591.4.peg.2267 or 469591.4.peg.2335 or 469591.4.peg.2517 or 469591.4.peg.3902 or 469591.4.peg.544

Genes: 0000000.0.peg.3501, 0000000.0.peg.3630, 0000000.0.peg.4751, 469591.4.peg.260, 469591.4.peg.791, 469591.4.peg.821, 469591.4.peg.1435, 469591.4.peg.1265, 469591.4.peg.819, 469591.4.peg.1184, 469591.4.peg.3194, 469591.4.peg.3892, 469591.4.peg.4058, 469591.4.peg.2267, 469591.4.peg.2335, 469591.4.peg.2517, 469591.4.peg.3902, 469591.4.peg.544, 469591.4.peg.1588

Subsystem: Alanine and aspartate metabolism